TCA cycle in Clostridium botulinum B str Eklund 17B NRP
Subsystem of EMBL GEMs Clostridium botulinum B str Eklund 17B NRP, a genome-scale metabolic model of Clostridium botulinum B str Eklund 17B NRP. It holds 3 reactions and 2 genes.
The model file names no subsystems; reactions are grouped by the subsystem or pathway that their identifiers have in BiGG, VMH, KEGG or MetaCyc, so a group may be only a fragment of its pathway.

1. Pyruvate carboxylase, EC 6.4.1.1
   ATP + Bicarbonate + Pyruvate -> ADP + H+ + Oxaloacetate + Phosphate  (cytosol)
   Genes: WP_012423970.1

2. Pyruvate dehydrogenase (dihydrolipoamide dehydrogenase) reversible, EC 1.8.1.4
   NAD+ + Dihydrolipoamide -> H+ + NADH + Lipoamide  (cytosol)
   Genes: WP_012422704.1

3. Oxoglutarate dehydrogenase (lipoamide), EC 1.2.4.2
   2-Oxoglutarate + H+ + Lipoamide <-> CO2 + S Succinyldihydrolipoamide  (cytosol)

Genes: WP_012423970.1, WP_012422704.1